Cardiolipin Biosynthesis CL(a-13:0/i-21:0/i-22:0/a-15:0)[rac] (SMP0483680)

Organism: Homo sapiens
Category: Metabolite Pathway / Metabolic

Reactions among these elements:
1. Dihydroxyacetone phosphate + NADH => Glycerol 3-phosphate + NAD; catalysed by Glycerol-3-phosphate dehydrogenase [NAD(+)], cytoplasmic (GPD1)
2. Anteisotridecanoyl-CoA + Glycerol 3-phosphate => Coenzyme A + LysoPA(a-13:0/0:0); catalysed by Glycerol-3-phosphate acyltransferase (GPAM)
3. LysoPA(a-13:0/0:0) + Isoheneicosanoyl-CoA => PA(a-13:0/i-21:0) + Coenzyme A; catalysed by 1-Acyl-sn-glycerol-3-phosphate acyltransferase epsilon (AGPAT5)
4. Cytidine triphosphate + PA(a-13:0/i-21:0) => Pyrophosphate + CDP-DG(a-13:0/i-21:0); catalysed by Phosphatidate cytidylyltransferase 2 (CDS2)
5. CDP-DG(a-13:0/i-21:0) + Glycerol 3-phosphate => PGP(a-13:0/i-21:0) + Cytidine monophosphate; catalysed by CDP-diacylglycerol--glycerol-3-phosphate 3-phosphatidyltransferase, mitochondrial (PGS1)

Proteins:
Glycerol-3-phosphate dehydrogenase [NAD(+)], cytoplasmic (GPD1, P21695); 1-Acyl-sn-glycerol-3-phosphate acyltransferase epsilon (AGPAT5, Q9NUQ2); Phosphatidate cytidylyltransferase 2 (CDS2, O95674); CDP-diacylglycerol--glycerol-3-phosphate 3-phosphatidyltransferase, mitochondrial (PGS1, Q32NB8); Phosphatidylglycerophosphatase and protein-tyrosine phosphatase 1 (PTPMT1, Q8WUK0); Cardiolipin synthase (CRLS1, Q9UJA2)

Metabolites:
Anteisotridecanoyl-CoA; CDP-DG(a-13:0/i-21:0); CDP-DG(i-22:0/a-15:0); Cytidine monophosphate; Cytidine triphosphate; Dihydroxyacetone phosphate; Glycerol 3-phosphate; Isoheneicosanoyl-CoA; LysoPA(a-13:0/0:0); NAD; NADH; PA(a-13:0/i-21:0); PG(16:0/16:0); PGP(a-13:0/i-21:0)

Summary:
Cardiolipin (CL) is an important component of the inner mitochondrial membrane where it constitutes about 20% of the total lipid composition. It is essential for the optimal function of numerous enzymes that are involved in mitochondrial energy metabolism (Wikipedia). Cardiolipin biosynthesis occurs mainly in the mitochondria, but there also exists an alternative synthesis route for CDP-diacylglycerol that takes place in the endoplasmic reticulum. This second route may supplement this pathway. All membrane-localized enzymes are coloured dark green in the image. First, dihydroxyacetone phosphate (or glycerone phosphate) from glycolysis is used by the cytosolic enzyme glycerol-3-phosphate dehydrogenase [NAD(+)] to synthesize sn-glycerol 3-phosphate. Second, the mitochondrial outer membrane enzyme glycerol-3-phosphate acyltransferase esterifies an acyl-group to the sn-1 position of sn-glycerol 3-phosphate to form 1-acyl-sn-glycerol 3-phosphate (lysophosphatidic acid or LPA). Third, the enzyme 1-acyl-sn-glycerol-3-phosphate acyltransferase converts LPA into phosphatidic acid (PA or 1,2-diacyl-sn-glycerol 3-phosphate) by esterifying an acyl-group to the sn-2 position of the glycerol backbone. PA is then transferred to the inner mitochondrial membrane to continue cardiolipin synthesis. Fourth, magnesium-dependent phosphatidate cytidylyltransferase catalyzes the conversion of PA into CDP-diacylglycerol. Fifth, CDP-diacylglycerol--glycerol-3-phosphate 3-phosphatidyltransferase synthesizes phosphatidylglycerophosphate (PGP). Sixth, phosphatidylglycerophosphatase and protein-tyrosine phosphatase dephosphorylates PGP to form phosphatidylglycerol (PG). Last, cardiolipin synthase catalyzes the synthesis of cardiolipin by transferring a phosphatidyl group from a second CDP-diacylglycerol to PG. It requires a divalent metal cation cofactor.

References:
PMID 16678169, PMID 21173190, PMID 22409430, PMID 16460752, PMID 18238778, PMID 24549054, PMID 7772607, PMID 14702039, PMID 17974005